L-histidine biosynthesis in Pseudomonas mandelii
Subsystem of Pseudomonas_mandelii (AuReMe/HoloInteract), a genome-scale metabolic model of Pseudomonas mandelii. It holds 7 reactions and 10 genes.

1. ATP phosphoribosyltransferase regulatory subunit
   1-(5-phospho-β-D-ribosyl)-ATP + diphosphate <=> ATP + 5-phospho-α-D-ribose 1-diphosphate  (cytosol)
   Genes: (K3369_RS03575) or (K3369_RS05375)

2. histidinol-phosphate transaminase
   L-histidinol phosphate + 2-oxoglutarate <=> 3-(imidazol-4-yl)-2-oxopropyl phosphate + L-glutamate  (cytosol)
   Genes: (K3369_RS05385) or (K3369_RS09355)

3. phosphoribosyl-ATP diphosphatase
   1-(5-phospho-β-D-ribosyl)-ATP + H2O => 1-(5-phospho-β-D-ribosyl)-AMP + diphosphate + H+  (cytosol)
   Genes: K3369_RS02860

4. phosphoribosyl-AMP cyclohydrolase
   H2O + 1-(5-phospho-β-D-ribosyl)-AMP => 1-(5-phospho-β-D-ribosyl)-5-[(5-phosphoribosylamino)methylideneamino]imidazole-4-carboxamide  (cytosol)
   Genes: K3369_RS02865

5. 1-(5-phosphoribosyl)-5-[(5- phosphoribosylamino)methylideneamino]imidazole-4- carboxamide isomerase
   1-(5-phospho-β-D-ribosyl)-5-[(5-phosphoribosylamino)methylideneamino]imidazole-4-carboxamide => phosphoribulosylformimino-AICAR-phosphate  (cytosol)
   Genes: K3369_RS02600

6. imidazole glycerol phosphate synthase subunit HisH
   phosphoribulosylformimino-AICAR-phosphate + L-glutamine => H+ + L-glutamate + D-erythro-1-(imidazol-4-yl)-glycerol 3-phosphate + 5-amino-1-(5-phospho-D-ribosyl)imidazole-4-carboxamide  (cytosol)
   Genes: (K3369_RS02590) or (K3369_RS02605)

7. imidazoleglycerol-phosphate dehydratase HisB
   D-erythro-1-(imidazol-4-yl)-glycerol 3-phosphate => 3-(imidazol-4-yl)-2-oxopropyl phosphate + H2O  (cytosol)
   Genes: K3369_RS02585

Genes: K3369_RS03575, K3369_RS05375, K3369_RS02590, K3369_RS02605, K3369_RS05385, K3369_RS09355, K3369_RS02865, K3369_RS02860, K3369_RS02585, K3369_RS02600